SRR9206022.asm1 (Gibbons-Lab/2021_microbiome_course_data): Xylan Metabolism
Organism: an organism or community that the file does not name
5 reactions and 4 genes.
The model file names no subsystems; reactions are grouped by the subsystem or pathway that their identifiers have in BiGG, VMH, KEGG or MetaCyc, so a group may be only a fragment of its pathway.

- H2O + Xylan (4 backbone units, 1 glcur side chain) <-> D-Glucuronate + Xylotetraose in the cytosol. Alpha-glucuronidase, de-branching xylan, encoded by k141_1005_42.
- 3 H2O + Xylotetraose <-> 4 D-Xylose in the cytosol. Exo-xylosidase, encoded by k141_317_31 or k141_671_10.
- 2 H2O + Xylotriose <-> 3 D-Xylose in the cytosol. Exo-xylosidase, encoded by k141_317_31 or k141_671_10.
- H2O + Xylobiose <-> 2 D-Xylose in the cytosol. Exo-xylosidase, encoded by k141_317_31 or k141_671_10.
- H2O + Xylan (8 backbone units, 2 glcur side chain) -> 2 Xylan (4 backbone units, 1 glcur side chain) in the extracellular space. Xylanase (endo-acting) (extracellular), encoded by k141_1005_40.